Cardiolipin Biosynthesis CL(a-13:0/i-21:0/i-21:0/i-24:0) (SMP0048440, PW049346)

Organism: Homo sapiens
Category: Disease

Reactions:
1. NADH + Dihydroxyacetone phosphate + Hydrogen Ion => NAD + Glycerol 3-phosphate; enzyme: Glycerol-3-phosphate dehydrogenase [NAD(+)], cytoplasmic (GPD1)
2. Anteisotridecanoyl-CoA + Glycerol 3-phosphate => Coenzyme A + LPA(a-13:0/0:0); enzyme: Glycerol-3-phosphate acyltransferase 1, mitochondrial (GPAM)
3. Isoheneicosanoyl-CoA + LPA(a-13:0/0:0) => Coenzyme A + PA(a-13:0/i-21:0); enzyme: 1-acyl-sn-glycerol-3-phosphate acyltransferase epsilon (AGPAT5)
4. Cytidine triphosphate + PA(a-13:0/i-21:0) => CDP-DG(a-13:0/i-21:0) + Pyrophosphate; enzyme: Phosphatidate cytidylyltransferase 2 (CDS2); EC 2.7.7.41
5. CDP-DG(a-13:0/i-21:0) + Glycerol 3-phosphate => Cytidine monophosphate + PGP(a-13:0/i-21:0); enzyme: CDP-diacylglycerol--glycerol-3-phosphate 3-phosphatidyltransferase, mitochondrial (PGS1); EC 2.7.8.5
6. PGP(a-13:0/i-21:0) + Water => PG(a-13:0/i-21:0) + Phosphate; enzyme: Phosphatidylglycerophosphatase and protein-tyrosine phosphatase 1 (PTPMT1)
7. PG(a-13:0/i-21:0) + CDP-DG(i-21:0/i-24:0) => CL(a-13:0/i-21:0/i-21:0/i-24:0) + Cytidine monophosphate; enzyme: Cardiolipin synthase (CRLS1)

Linked pathways:
Glycolysis via Dihydroxyacetone phosphate

Proteins:
Phosphatidate cytidylyltransferase 2 (CDS2, O95674); Cardiolipin synthase (CRLS1, Q9UJA2); CDP-diacylglycerol--glycerol-3-phosphate 3-phosphatidyltransferase, mitochondrial (PGS1, Q32NB8); Glycerol-3-phosphate acyltransferase 1, mitochondrial (GPAM, Q9HCL2); Glycerol-3-phosphate dehydrogenase [NAD(+)], cytoplasmic (GPD1, P21695); Phosphatidylglycerophosphatase and protein-tyrosine phosphatase 1 (PTPMT1, Q8WUK0); 1-acyl-sn-glycerol-3-phosphate acyltransferase epsilon (AGPAT5, Q9NUQ2)

Metabolites:
Anteisotridecanoyl-CoA; CDP-DG(a-13:0/i-21:0); CDP-DG(i-21:0/i-24:0); CL(a-13:0/i-21:0/i-21:0/i-24:0); Coenzyme A; Cytidine monophosphate; Cytidine triphosphate; Dihydroxyacetone phosphate; Glycerol 3-phosphate; Hydrogen Ion; Isoheneicosanoyl-CoA; LPA(a-13:0/0:0); NAD; NADH; PA(a-13:0/i-21:0); PG(a-13:0/i-21:0); PGP(a-13:0/i-21:0); Phosphate; Pyrophosphate; Water

Description:
Cardiolipin (CL) is an important component of the inner mitochondrial membrane where it constitutes about 20% of the total lipid composition. It is essential for the optimal function of numerous enzymes that are involved in mitochondrial energy metabolism. (Wikipedia) Cardiolipin biosynthesis occurs mainly in the mitochondria, but there also exists an alternative synthesis route for CDP-diacylglycerol that takes place in the endoplasmic reticulum. This second route may supplement this pathway. All membrane-localized enzymes are coloured dark green in the image. First, dihydroxyacetone phosphate (or glycerone phosphate) from glycolysis is used by the cytosolic enzyme glycerol-3-phosphate dehydrogenase [NAD(+)] to synthesize sn-glycerol 3-phosphate. Second, the mitochondrial outer membrane enzyme glycerol-3-phosphate acyltransferase esterifies an acyl-group to the sn-1 position of sn-glycerol 3-phosphate to form 1-acyl-sn-glycerol 3-phosphate (lysophosphatidic acid or LPA). Third, the enzyme 1-acyl-sn-glycerol-3-phosphate acyltransferase converts LPA into phosphatidic acid (PA or 1,2-diacyl-sn-glycerol 3-phosphate) by esterifying an acyl-group to the sn-2 position of the glycerol backbone. PA is then transferred to the inner mitochondrial membrane to continue cardiolipin synthesis. Fourth, magnesium-dependent phosphatidate cytidylyltransferase catalyzes the conversion of PA into CDP-diacylglycerol. Fifth, CDP-diacylglycerol--glycerol-3-phosphate 3-phosphatidyltransferase synthesizes phosphatidylglycerophosphate (PGP). Sixth, phosphatidylglycerophosphatase and protein-tyrosine phosphatase dephosphorylates PGP to form phosphatidylglycerol (PG). Last, cardiolipin synthase catalyzes the synthesis of cardiolipin by transferring a phosphatidyl group from a second CDP-diacylglycerol to PG. It requires a divalent metal cation cofactor. Newly synthesized cardiolipins undergo remodeling, a process carried out by the enzyme tafazzin. A mutated tafazzin gene disrupts this post-synthetic remodeling and causes Barth syndrome (BTHS), an X-linked human disease (PMID: 16973164). BTHS patients seem to lack acyl specificity and consequently, many potential cardiolipin species can exist (PMID: 16226238).

References:
PMID 16678169, PMID 21173190, PMID 22409430, PMID 18238778, PMID 16460752, PMID 24549054, PMID 7772607, PMID 14702039, PMID 17974005